One subsystem of AGORA2 Escherichia coli KTE9, a genome-scale metabolic model of Escherichia coli KTE9, version 2.01: 12 reactions and 23 genes.

reaction | equation | compartment | EC | gene rule | PMID
Alanyl Aminopeptidase (Cys-Gly) | L-cysteinylglycine + H2O → L-cysteine + Glycine | cytosol | 3.4.11.1, 3.4.11.2, 3.4.11.23, 3.4.13.-, 3.4.13.18 | (WP_001018194.1 or WCK_RS18620) or WCK_RS20045 or WCK_RS07340 or WCK_RS14705 or WCK_RS18190 or WCK_RS15225 or (WP_001578812.1 or WCK_RS06430) or (WCK_RS19855 or WCK_RS15225) | -
Gamma-Glutamylcysteine Synthetase | ATP + L-cysteine + L-glutamate → ADP + gamma-L-Glutamyl-L-cysteine + H+ + phosphate | cytosol | 6.3.2.2 | WP_001551535.1 or WP_001130639.1 or WCK_RS05800 | -
Glutathione Synthetase | ATP + gamma-L-Glutamyl-L-cysteine + Glycine → ADP + Reduced glutathione + H+ + phosphate | cytosol | 6.3.2.3 | WCK_RS04480 or WP_000593273.1 | -
Glutathione: 15-HPETE oxidoreductase | 15(S)-HPETE(1-) + 2 Reduced glutathione ⇌ Oxidized glutathione + H2O + (15S)-15-Hydroxy-5,8,11-cis-13-trans-eicosatetraenoate | cytosol | - | WP_001154187.1 or WCK_RS10665 | -
glutathione disulfide reductase | 2 Reduced glutathione + NADP+ ⇌ Oxidized glutathione + H+ + NADPH | cytosol | 1.8.1.7 | WCK_RS01640 | -
Glutathione Peroxidase | 2 Reduced glutathione + Hydrogen peroxide → Oxidized glutathione + 2 H2O | cytosol | 1.11.1.9 | (WP_001154187.1 or WCK_RS10665) or (WP_001154187.1 or WCK_RS10665) | -
Glutathione:poly(4-glutamyl-cysteinyl)glycine 4-glutamylcysteinyltransferase | (gamma-Glutamylcysteine)n-glycine + Reduced glutathione ⇌ [Glu(-Cys)]n+1-Gly + Glycine | cytosol | - | WP_001579136.1 | -
5-Oxoproline Amidohydrolase (ATP-Hydrolysing) (Ir) | 5-oxoprolinate + ATP + 2 H2O → ADP + L-glutamate + H+ + phosphate | cytosol | 3.5.2.9 | WCK_RS04520 or WP_000105566.1 | -
(5-Glutamyl)-peptide:amino-acid 5-glutamyltransferase | L-3-Cyanoalanine + L-glutamate + H+ ⇌ gamma-Glutamyl-beta-cyanoalanine + H2O | cytosol | 2.3.2.2 | WCK_RS01935 | -
(5-Glutamyl)-peptide:amino-acid 5-glutamyltransferase | L-3-Cyanoalanine + L-glutamate + 2 H+ → gamma-Glutamyl-3-aminopropiononitrile + CO2 + H2O | cytosol | 2.3.2.2 | WCK_RS01935 | -
Gamma-glutamyltransferase | L-cysteinylglycine + L-glutamate → Reduced glutathione + H2O | cytosol | 2.3.2.2 | WCK_RS01935 | -
trypanothione:hydroperoxide oxidoreductase | N1,N8-Bis(glutathionyl)spermidine + Hydroperoxide ⇌ H2O + ROH + Trypanothione disulfide | cytosol | - | WP_001068682.1 | -

Genes: WCK_RS01935, WP_001018194.1, WCK_RS18620, WCK_RS20045, WCK_RS07340, WCK_RS14705, WCK_RS18190, WCK_RS15225, WP_001578812.1, WCK_RS06430, WCK_RS19855, WP_001551535.1, WP_001130639.1, WCK_RS05800, WP_001154187.1, WCK_RS10665, WCK_RS01640, WCK_RS04480, WP_000593273.1, WCK_RS04520, WP_000105566.1, WP_001579136.1, WP_001068682.1

Subsystem: Glutathione metabolism